One subsystem of Lactobacillus plantarum strain 1 (Tjmoutinho/Lactobacillus), a genome-scale metabolic model of Lactiplantibacillus plantarum: 3 reactions and 2 genes.
The model file names no subsystems; reactions are grouped by the subsystem or pathway that their identifiers have in BiGG, VMH, KEGG or MetaCyc, so a group may be only a fragment of its pathway.

- L-3-Aminobutyryl-CoA ⇌ NH3 + H+ + Crotonyl-CoA in the cytosol. L-3-Aminobutyryl-CoA ammonia-lyase (EC 4.3.1.14), encoded by 1590_._240_._peg_._2395.
- 2-Oxo-6-aminocaproate → H2O + H+ + delta1-Piperideine-2-carboxylate in the cytosol. 6-Amino-2-oxohexanoate cyclation, no gene assigned.
- H2O + NADP + Lysopine ⇌ NADPH + Pyruvate + L-Lysine + H+ in the cytosol. N2-(D-1-carboxylethyl)-L-lysine:NADP+ oxidoreductase (L-lysine-forming) (EC 1.5.1.16), encoded by 1590_._240_._peg_._2642.

Genes: 1590_._240_._peg_._2395, 1590_._240_._peg_._2642

Subsystem: Lysine degradation